One subsystem of Alcanivorax-pacificus (paromita98/RECONSTRUCTION-OF-GENOME-SCALE-METABOLIC-MODEL), a genome-scale metabolic model of Isoalcanivorax pacificus: 4 reactions and 1 gene.

- 2-Oxoglutarate + L-Leucine <=> L-Glutamate + 4MOP in the cytosol. L-Leucine:2-oxoglutarate aminotransferase (EC 2.6.1.42), no gene assigned.
- 2-Oxoglutarate + L-Valine <=> L-Glutamate + 3-Methyl-2-oxobutanoate in the cytosol. L-Valine:2-oxoglutarate aminotransferase (EC 2.6.1.42), no gene assigned.
- 2-Oxoglutarate + L-Isoleucine <=> L-Glutamate + 3MOP in the cytosol. L-Isoleucine:2-oxoglutarate aminotransferase (EC 2.6.1.42), no gene assigned.
- Pyruvate + L-Valine <=> L-Alanine + 3-Methyl-2-oxobutanoate in the cytosol. L-Valine:pyruvate aminotransferase (EC 2.6.1.66), encoded by NZ_CP004387_1_3567473_3566343.

Subsystem: L-alanine biosynthesis I